Metabolite Repair in an organism or community that the file does not name
Subsystem of SRR9222356.asm1 (Gibbons-Lab/2021_microbiome_course_data), a genome-scale metabolic model of an organism or community that the file does not name. It holds 8 reactions and 1 gene.
The model file names no subsystems; reactions are grouped by the subsystem or pathway that their identifiers have in BiGG, VMH, KEGG or MetaCyc, so a group may be only a fragment of its pathway.

1. NADH hydratase (NADHHR)
   H2O + NADH -> (R)-NADHX  (cytosol)
   Genes: k79_119_85 (can also be spontaneous)

2. NADHX epimerase (NADHXE)
   Adenosine 5'-(3-{5-[(2S)-5-carbamoyl-2-hydroxy-3,4-dihydropyridin-1-yl]-5-deoxy-?-D-ribofuranosyl} dihydrogen diphosphate) <-> (R)-NADHX  (cytosol)

3. NADH hydratase (NADHHS)
   H2O + NADH -> Adenosine 5'-(3-{5-[(2S)-5-carbamoyl-2-hydroxy-3,4-dihydropyridin-1-yl]-5-deoxy-?-D-ribofuranosyl} dihydrogen diphosphate)  (cytosol)
   Genes: k79_119_85 (can also be spontaneous)

4. NADHX dehydratase (NADHXD)
   ADP + Adenosine 5'-(3-{5-[(2S)-5-carbamoyl-2-hydroxy-3,4-dihydropyridin-1-yl]-5-deoxy-?-D-ribofuranosyl} dihydrogen diphosphate) -> AMP + H+ + NADH + Phosphate  (cytosol)

5. NADPH hydratase (NADPHHR)
   H2O + NADPH -> (R)-NADPHX  (cytosol)
   Genes: k79_119_85 (can also be spontaneous)

6. NADPHX epimerase (NADPHXE)
   (R)-NADPHX <-> (S)-NADPHX  (cytosol)

7. NADPHX dehydratase (NADPHXD)
   ADP + (S)-NADPHX -> AMP + H+ + NADPH + Phosphate  (cytosol)

8. NADPH hydratase (NADPHHS)
   H2O + NADPH -> (S)-NADPHX  (cytosol)
   Genes: k79_119_85 (can also be spontaneous)